AGORA2 Enterococcus faecium 7330446 2: Peptide metabolism
Organism: Enterococcus faecium 7330446 2
18 reactions and 3 genes.

1. Hydrolysis of L-alanyl-L-aspartate (ALAASP1c), EC 3.4.11.23
   L-alanyl-L-aspartate + H2O ⇌ L-alanine + L-aspartate  (cytosol)
   Genes: SE7_RS14050 or SE7_RS13815 or SE7_RS15800
   MetaNetX MNXR63966

2. Hydrolysis of L-alanyl-L-glutamine (ALAGLN1c), EC 3.4.11.23
   L-alanyl-L-glutamine + H2O ⇌ L-alanine + L-glutamine  (cytosol)
   Genes: SE7_RS14050 or SE7_RS13815 or SE7_RS15800
   MetaNetX MNXR63967

3. Hydrolysis of L-alanyl-L-glutamate (ALAGLU1c), EC 3.4.11.23
   L-alanyl-L-glutamate + H2O ⇌ L-alanine + L-glutamate  (cytosol)
   Genes: SE7_RS14050 or SE7_RS13815 or SE7_RS15800
   MetaNetX MNXR46338

4. Hydrolysis of L-alanylglycine (ALAGLY1c), EC 3.4.11.23
   L-alanylglycine + H2O ⇌ L-alanine + Glycine  (cytosol)
   Genes: SE7_RS14050 or SE7_RS13815 or SE7_RS15800
   MetaNetX MNXR63968

5. Hydrolysis of L-alanyl-L-histidine (ALAHIS1c), EC 3.4.11.23
   L-alanyl-L-histidine + H2O ⇌ L-alanine + L-histidine  (cytosol)
   Genes: SE7_RS14050 or SE7_RS13815 or SE7_RS15800
   MetaNetX MNXR63969

6. Hydrolysis of L-alanyl-L-leucine (ALALEU1c), EC 3.4.11.23
   L-alanyl-L-leucine + H2O ⇌ L-alanine + L-leucine  (cytosol)
   Genes: SE7_RS14050 or SE7_RS13815 or SE7_RS15800
   MetaNetX MNXR14387

7. Hydrolysis of L-alanyl-L-threonine (ALATHR1c), EC 3.4.11.23
   L-alanyl-L-threonine + H2O ⇌ L-alanine + L-threonine  (cytosol)
   Genes: SE7_RS14050 or SE7_RS13815 or SE7_RS15800
   MetaNetX MNXR80879

8. Hydrolysis of L-methionyl-L-alanine (METALA1c), EC 3.4.11.23
   H2O + L-methionyl-L-alanine ⇌ L-alanine + L-methionine  (cytosol)
   Genes: SE7_RS14050 or SE7_RS13815 or SE7_RS15800
   MetaNetX MNXR80876

9. Hydrolysis of Glycyl-L-methionine (GLYMET1c), EC 3.4.11.23
   Glycyl-L-methionine + H2O ⇌ Glycine + L-methionine  (cytosol)
   Genes: SE7_RS14050 or SE7_RS13815 or SE7_RS15800
   MetaNetX MNXR63965

10. Hydrolysis of Glycyl-L-asparagine (GLYASN1c), EC 3.4.11.23
   Glycyl-L-asparagine + H2O ⇌ L-asparagine + Glycine  (cytosol)
   Genes: SE7_RS14050 or SE7_RS13815 or SE7_RS15800
   MetaNetX MNXR63971

11. Hydrolysis of Glycyl-L-aspartate (GLYASP1c), EC 3.4.11.23
   Glycyl-L-aspartate + H2O ⇌ L-aspartate + Glycine  (cytosol)
   Genes: SE7_RS14050 or SE7_RS13815 or SE7_RS15800
   MetaNetX MNXR63975

12. Hydrolysis of Glycyl-L-glutamine (GLYGLN1c), EC 3.4.11.23
   Glycyl-L-glutamine + H2O ⇌ L-glutamine + Glycine  (cytosol)
   Genes: SE7_RS14050 or SE7_RS13815 or SE7_RS15800
   MetaNetX MNXR63972

13. Hydrolysis of Glycyl-L-glutamate (GLYGLU1c), EC 3.4.11.23
   Glycyl-L-glutamate + H2O ⇌ L-glutamate + Glycine  (cytosol)
   Genes: SE7_RS14050 or SE7_RS13815 or SE7_RS15800
   MetaNetX MNXR63973

14. Hydrolysis of Glycylleucine (GLYLEUHYDROc), EC 3.4.11.2
   Glycylleucine + H2O ⇌ Glycine + L-leucine  (cytosol)
   Genes: SE7_RS14050 or SE7_RS13815 or SE7_RS15800
   MetaNetX MNXR100349

15. Hydrolysis of Glycylphenylalanine (GLYPHEHYc), EC 3.4.11.2
   Glycylphenylalanine + H2O ⇌ Glycine + L-phenylalanine  (cytosol)
   Genes: SE7_RS14050 or SE7_RS13815 or SE7_RS15800
   MetaNetX MNXR100357

16. Hydrolysis of Prolylglycine (GLYPROPRO1c), EC 3.4.13.18
   Glycylproline + H2O ⇌ Glycine + L-proline  (cytosol)
   Genes: SE7_RS14050 or SE7_RS13815 or SE7_RS15800
   MetaNetX MNXR100360

17. Hydrolysis of Glycyl-L-tyrosine (GLYTYR1c), EC 3.4.11.23
   Glycyl-L-tyrosine + H2O ⇌ Glycine + L-tyrosine  (cytosol)
   Genes: SE7_RS14050 or SE7_RS13815 or SE7_RS15800
   MetaNetX MNXR29607

18. Gly-Cys aminopeptidase (AMPTASEGC)
   Gly-Cys + H2O → L-cysteine + Glycine  (cytosol)
   Genes: SE7_RS14050 or SE7_RS13815 or SE7_RS15800
   MetaNetX MNXR29604

Genes: SE7_RS14050, SE7_RS13815, SE7_RS15800